AGORA2 Enterococcus faecalis V587: genome-scale metabolic model of Enterococcus faecalis V587 (version 2.01)
AGORA2 reconstructs the metabolism of human-associated microbes: drafts from KBase/ModelSEED refined with the DEMETER pipeline (Heinken et al. 2023, PMID 36658342).

The model has 1236 reactions, 1064 metabolites and 777 genes. Metabolites by compartment: cytosol 898, extracellular space 166.

Subsystems (reactions, genes):
- Exchange/demand reaction: 181, 125
- Transport, extracellular: 175, 182
- Glycerophospholipid metabolism: 155, 21
- Fatty acid synthesis: 109, 6
- Nucleotide interconversion: 71, 35
- Cell wall biosynthesis: 64, 29
- Glycolysis/gluconeogenesis: 30, 35
- Ubiquinone and other terpenoid-quinone biosynthesis: 24, 11
- Folate metabolism: 22, 15
- Pyrimidine synthesis: 22, 15
- Pyruvate metabolism: 20, 24
- Pentose phosphate pathway: 20, 16
- Peptide metabolism: 18, 2
- Pyrimidine catabolism: 16, 12
- Valine, leucine, and isoleucine metabolism: 14, 7
- Arginine and proline metabolism: 14, 18
- Purine catabolism: 12, 12
- Aminosugar metabolism: 12, 16
- Terpenoid backbone biosynthesis: 12, 6
- Vitamin B12 metabolism: 11, 1
- CoA synthesis: 11, 12
- Purine synthesis: 11, 12
- Methionine and cysteine metabolism: 11, 16
- Reactions with no subsystem: 11, 10
- Phenylalanine metabolism: 11, 13
- Fructose and mannose metabolism: 11, 9
- NAD metabolism: 11, 9
- Glycine, serine, alanine, and threonine metabolism: 10, 8
- Starch and sucrose metabolism: 10, 11
- Thiamine metabolism: 9, 10
- Galactose metabolism: 8, 13
- Lysine metabolism: 7, 6
- Pentose and glucuronate interconversions: 7, 9
- Heme synthesis: 7, 2
- Alanine and aspartate metabolism: 6, 6
- Drug metabolism: 6, 7
- Vitamin B2 metabolism: 6, 7
- Tyrosine metabolism: 5, 5
- Glutamate metabolism: 5, 5
- Squalene and cholesterol synthesis: 5, 5
- Propanoate metabolism: 4, 4
- Nucleotide salvage pathway: 4, 4
- Glutathione metabolism: 4, 4
- Citric acid cycle: 4, 6
- Cholesterol metabolism: 4, 5
- Urea cycle: 4, 1
- Fatty acid oxidation: 3, 5
- Butanoate metabolism: 3, 2
- Plant polysaccharide degradation: 3, 0
- Inositol phosphate metabolism: 3, 1
- Glyoxylate and dicarboxylate metabolism: 3, 2
- ROS detoxification: 3, 3
- Vitamin B6 metabolism: 2, 1
- Nucleotide sugar metabolism: 2, 3
- tRNA Charging: 2, 1
- Selenoamino acid metabolism: 2, 2
- Unassigned: 2, 5
- Benzoate degradation: 1, 1
- Aminobenzoate degradation: 1, 1
- Ascorbate and aldarate metabolism: 1, 1
- Beta-alanine metabolism: 1, 1
- Biotin metabolism: 1, 3
- Heparan sulfate degradation: 1, 3
- Tetrahydrobiopterin metabolism: 1, 1
- Miscellaneous: 1, 0
- Biosynthesis of siderophore group nonribosomal peptides: 1, 1
- Oxidative phosphorylation: 1, 1
- Lipoate metabolism: 1, 2
- Lipopolysaccharide biosynthesis: 1, 1
- Others: 1, 1
- Sulfur metabolism: 1, 2